AGORA2 Escherichia coli P0299438 6: Aminosugar metabolism
Organism: Escherichia coli P0299438 6
13 reactions and 12 genes.

1. N-Acetylneuraminate lyase, EC 4.1.3.3
   N-acetylneuraminate => N-acetyl-D-mannosamine + Pyruvate  (cytosol)
   Genes: ECP02994386_RS18210
   Rhea 23299; KEGG R01811; MetaNetX MNXR95296

2. N-Acetyl-D-Mannosamine Kinase, EC 2.7.1.60
   N-acetyl-D-mannosamine + ATP => N-acetyl-D-mannosamine 6-phosphate(2-) + ADP + H+  (cytosol)
   Genes: ECP02994386_RS18195
   Rhea 25256; KEGG R02705; MetaNetX MNXR95805

3. N-acetylmannosamine 6-phosphate epimerase, EC 5.1.3.9
   N-acetyl-D-mannosamine 6-phosphate(2-) <=> N-acetyl-D-glucosamine 6-phosphate(2-)  (cytosol)
   Genes: ECP02994386_RS18200
   MetaNetX MNXR81674

4. N-Acetylglucosamine-6-Phosphate Deacetylase, EC 3.5.1.25
   N-acetyl-D-glucosamine 6-phosphate(2-) + H2O => Acetate + D-Glucosamine 6-phosphate  (cytosol)
   Genes: ECP02994386_RS03460
   Rhea 22939; KEGG R02059; MetaNetX MNXR95528

5. Glucosamine-6-Phosphate Deaminase, EC 3.5.99.6
   D-Glucosamine 6-phosphate + H2O => D-Fructose 6-phosphate + Ammonium  (cytosol)
   Genes: ECP02994386_RS03465
   Rhea 12175; KEGG R00765; MetaNetX MNXR99905

6. Glutamine-Fructose-6-Phosphate Transaminase, EC 2.6.1.16
   D-Fructose 6-phosphate + L-glutamine => D-Glucosamine 6-phosphate + L-glutamate  (cytosol)
   Genes: 1116041.3.4050.peg
   MetaNetX MNXR100107

7. UDP-N-acetyl-D-glucosamine 2-epimerase (Hydrolysis), EC 3.2.1.183, 5.1.3.14, 5.1.3.7
   H2O + UDP-N-acetyl-alpha-D-glucosamine(2-) <=> N-acetyl-D-mannosamine + H+ + UDP  (cytosol)
   Genes: ECP02994386_RS21010
   KEGG R00414; MetaNetX MNXR105025

8. UDP-N-Acetylglucosamine Diphosphorylase, EC 2.7.7.23
   N-Acetyl-D-glucosamine 1-phosphate + H+ + UTP => Diphosphate + UDP-N-acetyl-alpha-D-glucosamine(2-)  (cytosol)
   Genes: 1116041.3.4051_5_4.peg
   MetaNetX MNXR105033

9. UDP-N-acetylglucosamine 2-epimerase, EC 5.1.3.14
   UDP-N-acetyl-alpha-D-glucosamine(2-) <=> UDP-N-acetyl-D-mannosamine  (cytosol)
   Genes: ECP02994386_RS21010
   MetaNetX MNXR55976

10. UDP-N-acetyl-D-mannosamine oxidoreductase, EC 1.1.1.336
   H2O + 2 NAD+ + UDP-N-acetyl-D-mannosamine => 3 H+ + 2 NADH + UDP-N-acetyl-D-mannosaminouronate  (cytosol)
   Genes: ECP02994386_RS21015
   MetaNetX MNXR55975

11. UDP-N-Acetylglucosamine 4-Epimerase, EC 5.1.3.7
   UDP-N-acetyl-alpha-D-glucosamine(2-) <=> UDP-N-acetyl-D-galactosamine(2-)  (cytosol)
   Genes: ECP02994386_RS03920 or ECP02994386_RS03920
   MetaNetX MNXR55978

12. UDP-N-acetylglucosamine acyltransferase, EC 2.3.1.129
   (R)-3-Hydroxytetradecanoyl-[acyl-carrier protein] + UDP-N-acetyl-alpha-D-glucosamine(2-) <=> acyl carrier protein + UDP-3-O-(3-hydroxytetradecanoyl)-N-acetylglucosamine  (cytosol)
   Genes: ECP02994386_RS00910
   MetaNetX MNXR38095

13. UDP-N-acetylglucosamine 1-carboxyvinyltransferase (EC 2.5.1.7)
   Phosphoenolpyruvate + UDP-N-acetyl-alpha-D-glucosamine(2-) <=> phosphate + UDP-N-acetyl-3-O-(1-carboxyvinyl)-D-glucosamine  (cytosol)
   Genes: ECP02994386_RS18060
   MetaNetX MNXR55980

Genes: ECP02994386_RS18210, ECP02994386_RS03460, ECP02994386_RS18200, ECP02994386_RS18195, ECP02994386_RS03465, 1116041.3.4050.peg, ECP02994386_RS21015, ECP02994386_RS21010, ECP02994386_RS03920, ECP02994386_RS00910, ECP02994386_RS18060, 1116041.3.4051_5_4.peg